Beta oxidation of even-chain fatty acids (peroxisomal) in Homo sapiens
Subsystem of blankName (saracardoso/Metabolic_Models), a genome-scale metabolic model of Homo sapiens. It holds 50 reactions and 9 genes.

reaction | equation | compartment | EC | gene rule | PMID
MAR03053 | 12,15,18,21-tetracosatetraenoyl-CoA + 11 CoA + 11 H2O + 11 NAD+ + 7 O2 -> 12 acetyl-CoA + 11 H+ + 7 H2O2 + 11 NADH | peroxisome | - | - | - Closed in the default model.
MAR03054 | (9Z,12Z,15Z,18Z,21Z)-tetracosapentaenoyl-CoA + 11 CoA + 11 H2O + 11 NAD+ + 6 O2 -> 12 acetyl-CoA + 11 H+ + 6 H2O2 + 11 NADH | peroxisome | - | - | - Closed in the default model.
MAR03055 | (9Z,12Z,15Z,18Z)-tetracosatetraenoyl-CoA + 11 CoA + 11 H2O + 11 NAD+ + 11 O2 -> 12 acetyl-CoA + 3 H+ + 11 H2O2 + 11 NADH | peroxisome | - | - | - Closed in the default model.
MAR03057 | hexacosanoyl-CoA + O2 -> (2E)-hexacosenoyl-CoA + H2O2 | peroxisome | 1.3.3.6 | ACOX3 or ACOX1 | 7876265, 17458872
MAR03058 | (2E)-hexacosenoyl-CoA + H2O -> 3-hydroxyhexacosanoyl-CoA | peroxisome | 4.2.1.17 | HADHA and EHHADH and ECI1 and ECI2 | 16385454, 8902629, 9089413
MAR03059 | 3-hydroxyhexacosanoyl-CoA + NAD+ -> 3-oxohexacosanoyl-CoA + H+ + NADH | peroxisome | 1.1.1.35, 1.1.1.211 | ACAA1 and EHHADH and HSD17B4 | 16385454, 8902629, 9089413
MAR03060 | 3-oxohexacosanoyl-CoA + CoA -> acetyl-CoA + tetracosanoyl-CoA | peroxisome | 2.3.1.16 | ACAA1 and MYO5B | 1679347
MAR03062 | O2 + tetracosanoyl-CoA -> (2E)-tetracosenoyl-CoA + H2O2 | peroxisome | 1.3.3.6 | ACOX3 or ACOX1 | -
MAR03063 | (2E)-tetracosenoyl-CoA + H2O -> 3-hydroxytetracosanoyl-CoA | peroxisome | 4.2.1.17 | HADHA and EHHADH and ECI1 and ECI2 | -
MAR03064 | 3-hydroxytetracosanoyl-CoA + NAD+ -> 3-oxotetracosanoyl-CoA + H+ + NADH | peroxisome | 1.1.1.35, 1.1.1.211 | ACAA1 and EHHADH and HSD17B4 | -
MAR03065 | 3-oxotetracosanoyl-CoA + CoA -> acetyl-CoA + docosanoyl-CoA | peroxisome | 2.3.1.16 | ACAA1 and MYO5B | -
MAR03066 | docosanoyl-CoA + O2 -> (2E)-docosenoyl-CoA + H2O2 | peroxisome | 1.3.3.6 | ACOX3 or ACOX1 | -
MAR03067 | (2E)-docosenoyl-CoA + H2O -> 3-hydroxydocosanoyl-CoA | peroxisome | 4.2.1.17 | HADHA and EHHADH and ECI1 and ECI2 | -
MAR03068 | 3-hydroxydocosanoyl-CoA + NAD+ -> 3-oxodocosanoyl-CoA + H+ + NADH | peroxisome | 1.1.1.35, 1.1.1.211 | ACAA1 and EHHADH and HSD17B4 | -
MAR03069 | 3-oxodocosanoyl-CoA + CoA -> acetyl-CoA + eicosanoyl-CoA | peroxisome | 2.3.1.16 | ACAA1 and MYO5B | -
MAR03070 | eicosanoyl-CoA + O2 -> (2E)-eicosenoyl-CoA + H2O2 | peroxisome | 1.3.3.6 | ACOX3 or ACOX1 | -
MAR03071 | (2E)-eicosenoyl-CoA + H2O -> 3-hydroxyeicosanoyl-CoA | peroxisome | 4.2.1.17 | HADHA and EHHADH and ECI1 and ECI2 | -
MAR03072 | 3-hydroxyeicosanoyl-CoA + NAD+ -> 3-oxoeicosanoyl-CoA + H+ + NADH | peroxisome | 1.1.1.35, 1.1.1.211 | ACAA1 and EHHADH and HSD17B4 | -
MAR03073 | 3-oxoeicosanoyl-CoA + CoA -> acetyl-CoA + stearoyl-CoA | peroxisome | 2.3.1.16 | ACAA1 and MYO5B | -
MAR03074 | O2 + stearoyl-CoA -> (2E)-octadecenoyl-CoA + H2O2 | peroxisome | 1.3.3.6 | ACOX3 or ACOX1 | -
MAR03075 | (2E)-octadecenoyl-CoA + H2O -> 3-hydroxyoctadecanoyl-CoA | peroxisome | 4.2.1.17 | HADHA and EHHADH and ECI1 and ECI2 | -
MAR03076 | 3-hydroxyoctadecanoyl-CoA + NAD+ -> 3-oxooctadecanoyl-CoA + H+ + NADH | peroxisome | 1.1.1.35, 1.1.1.211 | ACAA1 and EHHADH and HSD17B4 | -
MAR03077 | 3-oxooctadecanoyl-CoA + CoA -> acetyl-CoA + palmitoyl-CoA | peroxisome | 2.3.1.16 | ACAA1 and MYO5B | -
MAR03078 | O2 + palmitoyl-CoA -> (2E)-hexadecenoyl-CoA + H2O2 | peroxisome | 1.3.3.6 | ACOX3 or ACOX1 | 17603022, 6240978, 7876265 Closed in the default model.
MAR03079 | (2E)-hexadecenoyl-CoA + H2O -> (S)-3-hydroxyhexadecanoyl-CoA | peroxisome | 4.2.1.17 | HADHA and EHHADH and ECI1 and ECI2 | 8012501, 8188243
MAR03080 | (S)-3-hydroxyhexadecanoyl-CoA + NAD+ -> 3-oxopalmitoyl-CoA + H+ + NADH | peroxisome | 1.1.1.35, 1.1.1.211 | ACAA1 and EHHADH and HSD17B4 | 10231530, 10329704, 1550553, 1651711, 7150615, 8188243, 8687463, 9553139
MAR03081 | 3-oxopalmitoyl-CoA + CoA -> acetyl-CoA + myristoyl-CoA | peroxisome | 2.3.1.16 | ACAA1 and MYO5B | 10706581, 1121274, 1679347, 3194209, 6378901, 8241273
MAR03082 | myristoyl-CoA + O2 -> (2E)-tetradecenoyl-CoA + H2O2 | peroxisome | 1.3.3.6 | ACOX3 or ACOX1 | 17603022, 6240978, 7876265
MAR03083 | (2E)-tetradecenoyl-CoA + H2O -> (S)-3-hydroxytetradecanoyl-CoA | peroxisome | 4.2.1.17 | HADHA and EHHADH and ECI1 and ECI2 | 8012501, 8188243
MAR03084 | (S)-3-hydroxytetradecanoyl-CoA + NAD+ -> 3-oxotetradecanoyl-CoA + H+ + NADH | peroxisome | 1.1.1.35, 1.1.1.211 | ACAA1 and EHHADH and HSD17B4 | 10231530, 10329704, 1550553, 1651711, 7150615, 8188243, 8687463, 9553139
MAR03085 | 3-oxotetradecanoyl-CoA + CoA -> acetyl-CoA + lauroyl-CoA | peroxisome | 2.3.1.16 | ACAA1 and MYO5B | 1121274, 1679347, 3194209, 6378901, 8241273
MAR03086 | lauroyl-CoA + O2 -> (2E)-dodecenoyl-CoA + H2O2 | peroxisome | 1.3.3.6 | ACOX3 or ACOX1 | 17603022, 6240978, 7876265 Closed in the default model.
MAR03087 | (2E)-dodecenoyl-CoA + H2O -> (S)-3-hydroxydodecanoyl-CoA | peroxisome | 4.2.1.17 | HADHA and EHHADH and ECI1 and ECI2 | 8012501, 8188243
MAR03088 | (S)-3-hydroxydodecanoyl-CoA + NAD+ -> 3-oxododecanoyl-CoA + H+ + NADH | peroxisome | 1.1.1.35, 1.1.1.211 | ACAA1 and EHHADH and HSD17B4 | 10231530, 10329704, 1550553, 1651711, 7150615, 8188243, 8687463, 9553139
MAR03089 | 3-oxododecanoyl-CoA + CoA -> acetyl-CoA + decanoyl-CoA | peroxisome | 2.3.1.16 | ACAA1 and MYO5B | 1121274, 1679347, 3194209, 6378901, 8241273
MAR03090 | decanoyl-CoA + O2 -> (2E)-decenoyl-CoA + H2O2 | peroxisome | 1.3.3.6 | ACOX3 or ACOX1 | 17603022, 6240978, 7876265 Closed in the default model.
MAR03091 | (2E)-decenoyl-CoA + H2O -> (S)-hydroxydecanoyl-CoA | peroxisome | 4.2.1.17 | HADHA and EHHADH and ECI1 and ECI2 | 8012501, 8188243
MAR03092 | (S)-hydroxydecanoyl-CoA + NAD+ -> 3-oxodecanoyl-CoA + H+ + NADH | peroxisome | 1.1.1.35, 1.1.1.211 | ACAA1 and EHHADH and HSD17B4 | 10231530, 10329704, 1550553, 1651711, 7150615, 8188243, 8687463, 9553139
MAR03093 | 3-oxodecanoyl-CoA + CoA -> acetyl-CoA + octanoyl-CoA | peroxisome | 2.3.1.16 | ACAA1 and MYO5B | 1121274, 1679347, 3194209, 6378901, 8241273
MAR03094 | O2 + octanoyl-CoA -> (2E)-octenoyl-CoA + H2O2 | peroxisome | 1.3.3.6 | ACOX3 or ACOX1 | 13295225, 3597357
MAR03095 | (2E)-octenoyl-CoA + H2O -> (S)-hydroxyoctanoyl-CoA | peroxisome | 4.2.1.17 | HADHA and EHHADH and ECI1 and ECI2 | 8012501, 8188243, 13295248
MAR03096 | (S)-hydroxyoctanoyl-CoA + NAD+ -> 3-oxooctanoyl-CoA + H+ + NADH | peroxisome | 1.1.1.35, 1.1.1.211 | ACAA1 and EHHADH and HSD17B4 | 10231530, 10329704, 1550553, 1651711, 7150615, 8188243, 8687463, 9553139, 8687463
MAR03097 | 3-oxooctanoyl-CoA + CoA -> acetyl-CoA + hexanoyl-CoA | peroxisome | 2.3.1.16 | ACAA1 and MYO5B | 1121274, 1679347, 3194209, 6378901, 8241273, 1550553
MAR03098 | hexanoyl-CoA + O2 -> (2E)-hexenoyl-CoA + H2O2 | peroxisome | 1.3.3.6 | ACOX3 or ACOX1 | 13295225, 3597357
MAR03099 | (2E)-hexenoyl-CoA + H2O -> (S)-hydroxyhexanoyl-CoA | peroxisome | 4.2.1.17 | HADHA and EHHADH and ECI1 and ECI2 | 8012501, 8188243
MAR03100 | (S)-hydroxyhexanoyl-CoA + NAD+ -> 3-oxohexanoyl-CoA + H+ + NADH | peroxisome | 1.1.1.35, 1.1.1.211 | ACAA1 and EHHADH and HSD17B4 | 10231530, 10329704, 1550553, 1651711, 7150615, 8188243, 8687463, 9553139, 8687463
MAR03101 | 3-oxohexanoyl-CoA + CoA -> acetyl-CoA + butyryl-CoA | peroxisome | 2.3.1.16 | ACAA1 and MYO5B | 10806397, 1121274, 1679347, 1735445, 1979337, 2048733, 3194209, 6378901, 8241273, 1550553
MAR03102 | butyryl-CoA + O2 -> crotonyl-CoA + H2O2 | peroxisome | 1.3.3.6 | ACOX3 or ACOX1 | 13295225, 3597357
MAR03103 | crotonyl-CoA + H2O -> (S)-3-hydroxybutyryl-CoA | peroxisome | 4.2.1.17 | HADHA and EHHADH and ECI1 and ECI2 | 1735445, 8012501, 8188243, 13295248
MAR03104 | (S)-3-hydroxybutyryl-CoA + NAD+ -> acetoacetyl-CoA + H+ + NADH | peroxisome | 1.1.1.35, 1.1.1.211 | ACAA1 and EHHADH and HSD17B4 | 10231530, 10329704, 1651711, 1735445, 6773478, 7150615, 8188243, 8687463, 9553139, 8687463, 10231530

Genes: ACOX3, ACOX1, HADHA, EHHADH, ECI1, ECI2, ACAA1, HSD17B4, MYO5B